17485 (SBRG/Pseudomonas_putida_GEMs): Oxidative Phosphorylation
Organism: an organism or community that the file does not name
22 reactions and 68 genes.
The model file names no subsystems; reactions are grouped by the subsystem or pathway that their identifiers have in BiGG, VMH, KEGG or MetaCyc, so a group may be only a fragment of its pathway.

reaction | equation | compartment | EC | gene rule | PMID
ATPS4rpp: ATP synthase four protons for one ATP periplasm | ADP [cytosol] + 4 H+ [compartment p] + Phosphate [cytosol] <=> ATP [cytosol] + H2O [cytosol] + 3 H+ [cytosol] | several | 3.6.3.14 | PP_5417 and atpE and PP_5419 and PP_5412 and PP_5413 and PP_5414 and PP_5415 and PP_5416 and PP_5420 | -
CYTBDpp: cytochrome oxidase bd ubiquinol 8 2 protons periplasm | 2 H+ [cytosol] + 0.5 O2 [cytosol] + Ubiquinol-8 [cytosol] => H2O [cytosol] + 2 H+ [compartment p] + Ubiquinone-8 [cytosol] | several | - | PP_4650 and PP_4651 | -
G3PD5: glycerol 3 phosphate dehydrogenase ubiquinone 8 | Glycerol 3-phosphate + Ubiquinone-8 => Dihydroxyacetone phosphate + Ubiquinol-8 | cytosol | 1.1.99.5 | PP_1073 | -
LDH_D2: D lactate dehydrogenase | D-Lactate + Ubiquinone-8 => Pyruvate + Ubiquinol-8 | cytosol | 1.1.2.4 | PP_4737 or (PP_3745 and PP_3746 and PP_3747) | -
L_LACD2: L Lactate dehydrogenase ubiquinone | L-Lactate + Ubiquinone-8 => Pyruvate + Ubiquinol-8 | cytosol | 1.1.2.3 | PP_4736 | -
NADH16pp: NADH dehydrogenase ubiquinone 8 3 protons periplasm | 4 H+ [cytosol] + NADH [cytosol] + Ubiquinone-8 [cytosol] => 3 H+ [compartment p] + NAD+ [cytosol] + Ubiquinol-8 [cytosol] | several | 1.6.5.3 | PP_4119 and PP_4120 and PP_4121 and PP_4122 and PP_4123 and PP_4124 and PP_4125 and PP_4126 and PP_4127 and PP_4128 and PP_4129 and PP_4130 and PP_4131 | -
NADH5: NADH dehydrogenase ubiquinone 8 | H+ + NADH + Ubiquinone-8 => NAD+ + Ubiquinol-8 | cytosol | 1.6.5.3 | PP_0626 or PP_3720 | -
NADPHQR2: NADPH Quinone Reductase Ubiquinone 8 | H+ + NADPH + Ubiquinone-8 => NADP+ + Ubiquinol-8 | cytosol | 1.6.99.6 | PP_3606 or PP_0072 or PP_3720 | -
NADTRHD: NAD transhydrogenase | NAD+ + NADPH => NADH + NADP+ | cytosol | 1.6.1.1, 1.6.1.2, 1.6.1.3 | PP_0155 and PP_0156 | -
NTRIR2x: nitrite Reductase NADH | 5 H+ + 3 NADH + Nitrite => 2 H2O + 3 NAD+ + Ammonium | cytosol | 1.7.1.15, 1.7.1.4 | 12633_01275 or 12633_01276 | -
SUCD4: succinate dehyrdogenase | FADH2 + Ubiquinone-8 <=> FAD + Ubiquinol-8 | cytosol | - | (PP_4201 and PP_4202 and PP_4203) or 12633_03790 or 12633_03789 or 12633_03791 | -
THD2pp: NAD(P) transhydrogenase | 2 H+ [compartment p] + NADH [cytosol] + NADP+ [cytosol] => 2 H+ [cytosol] + NAD+ [cytosol] + NADPH [cytosol] | several | 1.6.1.1 | PP_0155 and PP_0156 | -
TRDR: thioredoxin reductase NADPH | H+ + NADPH + Oxidized thioredoxin => NADP+ + Reduced thioredoxin | cytosol | 1.8.1.9 | (PP_5215 and PP_0786 and PP_0786) or PP_0510 or (PP_0786 and PP_5069) | -
CRNCDH: Carnityl-CoA dehydratse | L-Carnitinyl-CoA => Crotonobetainyl-CoA + H2O | cytosol | 4.2.1.149 | 31800_03035 | -
CYTBD: Cytochrome oxidase bd (ubiquinol-8: 2 protons) | 2 H+ [cytosol] + 0.5 O2 [cytosol] + Ubiquinol-8 [cytosol] => H2O [cytosol] + 2 H+ [extracellular space] + Ubiquinone-8 [cytosol] | several | - | 12633_00869 or 12633_00870 or 12633_00871 | -
GLCDe: Glucose dehydrogenase (ubiquinone-8 as acceptor) | D-Glucose [extracellular space] + H2O [extracellular space] + Ubiquinone-8 [cytosol] => D-Gluconate [extracellular space] + H+ [extracellular space] + Ubiquinol-8 [cytosol] | several | - | 12633_04376 | -
THD2: NAD(P) transhydrogenase | 2 H+ [extracellular space] + NADH [cytosol] + NADP+ [cytosol] => 2 H+ [cytosol] + NAD+ [cytosol] + NADPH [cytosol] | several | 1.6.1.1 | 12633_01657 | -
CYTBO3_4pp: cytochrome oxidase bo3 ubiquinol 8 4 protons periplasm | 4 H+ [cytosol] + 0.5 O2 [cytosol] + Ubiquinol-8 [cytosol] => H2O [cytosol] + 4 H+ [compartment p] + Ubiquinone-8 [cytosol] | several | - | cyoA and cyoB and cyoC and cyoD | -
GLCDpp: Glucose dehydrogenase ubiquinone 8 as acceptor periplasm | D-Glucose [compartment p] + H2O [compartment p] + Ubiquinone-8 [cytosol] => D-Gluconate [compartment p] + H+ [compartment p] + Ubiquinol-8 [cytosol] | several | - | gcd | -
SUCDi: succinate dehydrogenase irreversible | Ubiquinone-8 + Succinate => Fumarate + Ubiquinol-8 | cytosol | 1.3.99.1 | sdhB and sdhA and sdhD and sdhC | -
CYO1_KT: ubiquinol cytochrome c reductase | 2 Ferricytochrome c [cytosol] + 2 H+ [cytosol] + Ubiquinol-8 [cytosol] => 2 Ferrocytochrome c [cytosol] + 2 H+ [compartment p] + Ubiquinone-8 [cytosol] | several | 1.10.2.2 | 12633_04546 | -
CYTCAA3pp: cytochrome c oxidase aa3 2 protons1 electron periplasm | 2 Ferrocytochrome c [cytosol] + 2 H+ [cytosol] + 0.5 O2 [cytosol] => 2 Ferricytochrome c [cytosol] + H2O [cytosol] + 2 H+ [compartment p] | several | - | PP_0103 and PP_0104 and PP_0105 and PP_0106 | -

Genes: PP_5417, atpE, PP_5419, PP_5412, PP_5413, PP_5414, PP_5415, PP_5416, PP_5420, 12633_04546, PP_4650, PP_4651, PP_0103, PP_0104, PP_0105, PP_0106, PP_1073, PP_4737, PP_3745, PP_3746, PP_3747, PP_4736, PP_4119, PP_4120, PP_4121, PP_4122, PP_4123, PP_4124, PP_4125, PP_4126, PP_4127, PP_4128, PP_4129, PP_4130, PP_4131, PP_0626, PP_3720, PP_3606, PP_0072, PP_0155, PP_0156, 12633_01275, 12633_01276, PP_4201, PP_4202, PP_4203, 12633_03790, 12633_03789, 12633_03791, PP_5215, PP_0786, PP_0510, PP_5069, 31800_03035, 12633_00869, 12633_00870, 12633_00871, 12633_04376, 12633_01657, cyoA, cyoB, cyoC, cyoD, gcd, sdhB, sdhA, sdhD, sdhC